ecoli_k12_genome (kshitijtandon/fisabio-gapseq-workshop): D-xylose degradation I
Organism: an organism or community that the file does not name
7 reactions and 2 genes.

1. D-glucose aldose-ketose-isomerase (rxn00223_c0), EC 5.3.1.5
   D-Glucose ⇌ D-Fructose  (cytosol)
   Genes: NP_418022.1
   KEGG R00307; MetaNetX MNXR105254

2. D-glucose aldose-ketose-isomerase (rxn15035_c0), EC 5.3.1.5
   beta-D-Glucose ⇌ D-Fructose  (cytosol)
   Genes: NP_418022.1

3. alpha-D-Glucose aldose-ketose-isomerase (rxn15087_c0), EC 5.3.1.5
   ALPHA-D-GLUCOSE ⇌ D-Fructose  (cytosol)
   Genes: NP_418022.1

4. D-xylose aldose-ketose-isomerase (rxn01044_c0), EC 5.3.1.5
   Xylose ⇌ D-Lyxulose  (cytosol)
   Genes: NP_418022.1
   KEGG R01432; MetaNetX MNXR105253

5. ATP:D-xylulose 5-phosphotransferase (rxn01199_c0), EC 2.7.1.17
   ATP + D-Lyxulose → H+ + ADP + D-Xylulose5-phosphate  (cytosol)
   Genes: NP_418021.1
   KEGG R01639; MetaNetX MNXR105255

6. D-xylose aldose-ketose-isomerase (rxn15191_c0), EC 5.3.1.5
   alpha-D-Xylose ⇌ D-Lyxulose  (cytosol)
   Genes: NP_418022.1

7. D-xylose aldose-ketose-isomerase (rxn15192_c0), EC 5.3.1.5
   beta-D-Xylose ⇌ D-Lyxulose  (cytosol)
   Genes: NP_418022.1

Genes: NP_418022.1, NP_418021.1